EMBL GEMs Bacteroides luti DSM 26991, a genome-scale metabolic model of Bacteroides luti DSM 26991: subsystems with one or two reactions
The model file names no subsystems; reactions are grouped by the subsystem or pathway that their identifiers have in BiGG, VMH, KEGG or MetaCyc, so a group may be only a fragment of its pathway.

Ubiquinone and other terpenoid-quinone biosynthesis
- 2-Oxoglutarate + H+ + Isochorismate => 2-Succinyl-6-hydroxy-2,4-cyclohexadiene-1-carboxylate + CO2 + Pyruvate in the cytosol. 2 succinyl 6 hydroxy 2 4 cyclohexadiene 1 carboxylate synthase (EC 2.2.1.9, 2.5.1.64, 4.1.1.71), encoded by WP_073400687.1.

Tyrosine metabolism
- 5-Carboxymethyl-2-hydroxymuconate => 5-Carboxy-2-oxohept-3-enedioate in the cytosol. 5 carboxymethyl 2 hydroxymuconate delta isomerase (EC 5.3.3.10), no gene assigned.
- 2-Hydroxyhepta-2-4-dienedioate <=> 2-Oxohept-3-ene-1,7-dioate in the cytosol. 2-hydroxyhepta-2,4-diene-1,7-dioate isomerase, encoded by WP_073403446.1.

Aminosugars metabolism
- N-Acetyl-D-glucosamine 6-phosphate <=> N-Acetyl-D-glucosamine 1-phosphate in the cytosol. Phosphoacetylglucosamine mutase (EC 5.4.2.3), no gene assigned.

Propanoate metabolism
- ATP + CoA + Propionate (n-C3:0) => AMP + Propanoyl-CoA + Diphosphate in the cytosol. Acetyl-CoA synthase (propionate) (EC 6.2.1.17), encoded by WP_073404174.1.
- ATP + Bicarbonate + Propanoyl-CoA => ADP + H+ + (S)-Methylmalonyl-CoA + Phosphate in the cytosol. Propionyl-CoA carboxylase (EC 6.4.1.3), encoded by WP_073401752.1 or (WP_073401752.1 and WP_073401933.1).

Nucleotides
- DAMP + DATP <=> 2 DADP in the cytosol. Adenylate kinase (d form), encoded by WP_073402960.1.

Coenzymes and prosthetic groups
- 5-amino-1-(5-phospho-D-ribosyl)imidazole + H2O => 4-Amino-5-hydroxymethyl-2-methylpyrimidine + Glycolaldehyde + 0.5 O2 + Phosphate in the cytosol. 4 amino 5 hydroxymethyl 2 methylpyrimidine synthetase, encoded by WP_073398802.1.
- Dethiobiotin + 2 Sulfur => Biotin + H+ + Hydrogen sulfide in the cytosol. Biotin synthase (EC 2.8.1.6), no gene assigned.

IMP Biosynthesis
- 5-amino-1-(5-phospho-D-ribosyl)imidazole + CO2 <=> 5-amino-1-(5-phospho-D-ribosyl)imidazole-4-carboxylate + H+ in the cytosol. Phosphoribosylaminoimidazole carboxylase (EC 4.1.1.21), encoded by WP_073400194.1.

Tryptophan metabolism
- H2O + NAD+ + Indole 3 acetaldehyde => 2 H+ + NADH + Indole 3 acetate in the cytosol. Aldehyde dehydrogenase (indole-3-acetaldehyde, NAD) (EC 1.2.1.3), no gene assigned.

Purine metabolism
- Allantoin [extracellular space] + H+ [extracellular space] <=> Allantoin [cytosol] + H+ [cytosol]. Allantoin transport in via proton symport, no gene assigned.
- ATP + IDP => ADP + ITP in the cytosol. Nucleoside diphosphate kinase  ATPIDP (EC 2.7.4.6), encoded by WP_073403532.1.

Phenylalanine, tyrosine and tryptophan biosynthesis
- Chorismate + Ammonium => Anthranilate + H+ + H2O + Pyruvate in the cytosol. Anthranilate synthase 2 (EC 4.1.3.27), encoded by WP_073401330.1 and WP_073401332.1.

Alternate Carbon and Nitrogen source, Amines and Polyamines Metabolism
- H2O + Choline sulfate => Choline + H+ + Sulfate in the cytosol. CHOLINE-SULFATASE-RXN (EC 3.1.6.6), encoded by WP_073398570.1.

Folate biosynthesis
- Dihydroneopterin => Glycolaldehyde + 2 Amino 4 hydroxy 6 hydroxymethyl 7 8 dihydropteridine in the cytosol. Dihydroneopterin aldolase, encoded by WP_073399572.1 or WP_073400256.1.
- Chorismate + Ammonium => 4-amino-4-deoxychorismate + H2O in the cytosol. PABB (EC 2.6.1.85), no gene assigned.

Pyrimidine catabolism
- 5,6-dihydrouracil + NADP+ <=> H+ + NADPH + Uracil in the cytosol. Dihydrouracil dehydrogenase (NADP) (EC 1.3.1.2), encoded by WP_073401848.1.

Phosphate and sulfur
- Methanesulfonate + O2 + Flavin mononucleotide reduced => Formaldehyde + FMN + H+ + H2O + Sulfite in the cytosol. FmnRD dependent monooxygenase  methanesulfonate, no gene assigned.

Membrane bioenergetics
- FMN + H+ + NADPH => NADP+ + Flavin mononucleotide reduced in the cytosol. FMN reductase  NADPH dependent, encoded by WP_073402915.1.

Respiratory chain
- NADP+ + Reduced ferredoxin <=> H+ + NADPH + Oxidized ferredoxin in the cytosol. FRDO (EC 1.18.1.2), encoded by WP_073400116.1 and WP_073400118.1.

Glycine, serine and threonine metabolism
- Glycine + H+ + Lipoylprotein => CO2 + S Aminomethyldihydrolipoylprotein in the cytosol. Glycine-cleavage complex (EC 1.4.4.2), no gene assigned.

One carbon pool by folate
- 5,6,7,8-Tetrahydrofolate + S Aminomethyldihydrolipoylprotein => 5,10-Methylenetetrahydrofolate + Ammonium + Dihydrolipolprotein in the cytosol. Glycine cleavage complex (EC 2.1.2.10), encoded by WP_073401164.1 or (WP_073400196.1 and WP_073401164.1).

Glucan Metabolism
- 3 H2O + Beta-1,3/1,4-glucan (Barley, n=4, Glc beta1->3,4 Glc) => 4 D-Glucose in the cytosol. Glucan hydrolysis by beta-1,4- and beta-1,3 glucosidase, encoded by WP_073398904.1 or WP_073399292.1 or WP_073401160.1.
- 5 H2O + Beta-1,3/1,4-glucan (Barley, n=6, Glc beta1->3,4 Glc) => 6 D-Glucose in the cytosol. Glucan hydrolysis by beta-1,4- and beta-1,3 glucosidase, encoded by WP_073398904.1 or WP_073399292.1 or WP_073401160.1.

Glyoxylate and dicarboxylate metabolism
- Glyoxylate + H2O + O2 => H+ + Hydrogen peroxide + Oxalate in the cytosol. Glyoxylate dehydrogenase (EC 1.2.3.5), no gene assigned.

Glycogen Metabolism
- 1124 H2O + Glycogen (n=1500 repeat units) (glc alpha 1,4/6 glc) => 750 D-Glucose + 375 Maltose in the extracellular space. Glycogen hydrolysis by samylases, encoded by WP_073404004.1.

Glutathione metabolism
- 2 Reduced glutathione + Hydrogen peroxide => Oxidized glutathione + 2 H2O in the cytosol. Glutathione peridoxase (EC 1.11.1.9), encoded by WP_073403305.1 or WP_073403920.1.

Nitrite metabolism
- 2 H+ + NADH + Hydroxylamine => H2O + NAD+ + Ammonium in the cytosol. Hydroxylamine reductase (EC 1.7.99.1), encoded by WP_073402850.1.
- Nitrate + Reduced thioredoxin => H2O + Nitrite + Oxidized thioredoxin in the cytosol. NTRARz, encoded by WP_073398666.1.

Putative Transporters
- 3-hydroxycinnamic acid [extracellular space] + H+ [extracellular space] <=> 3-hydroxycinnamic acid [cytosol] + H+ [cytosol]. 3-hydroxycinnamic acid transport via proton symport, reversible, encoded by WP_073403227.1.
- 3-(3-hydroxy-phenyl)propionate [extracellular space] + H+ [extracellular space] <=> 3-(3-hydroxy-phenyl)propionate [cytosol] + H+ [cytosol]. 3-(3-hydroxyphenyl)propionate transport via proton symport, reversible, encoded by WP_073403227.1.

Laminarine Metabolism
- H2O + Laminaribiose => 2 D-Glucose in the cytosol. Laminaribiase, encoded by WP_073398904.1 or WP_073399292.1.
- 14 H2O + Laminarin (n=30 repeat units, beta -1,3 glc) => 15 Laminaribiose in the extracellular space. Laminarinase (extracellular), encoded by WP_073401160.1.

Polyprenyl Metabolism
- 2-C-methyl-D-erythritol 2,4-cyclodiphosphate + H+ => 1-hydroxy-2-methyl-2-(E)-butenyl 4-diphosphate + H2O in the cytosol. 2C-methyl-D-erythritol 2,4 cyclodiphosphate dehydratase, no gene assigned.

Inositol phosphate metabolism
- D-Glucose 6-phosphate => 1D-myo-Inositol 1-phosphate in the cytosol. Myo Inositol 1 phosphate synthase (EC 5.5.1.4), encoded by WP_073401019.1.

Biomass and maintenance functions
- ATP + H2O => ADP + H+ + Phosphate in the cytosol. Nucleoside-triphosphatase (ATP) (EC 3.6.4.9), encoded by WP_073401635.1 or WP_073402597.1 or WP_073404228.1.
- ATP + H2O => ADP + H+ + Phosphate in the cytosol. ATP maintenance requirement (EC 3.6.1.15, 3.6.1.3, 3.6.1.5), spontaneous (no gene).

Nitrate Reduction Pathway
- 5 H+ + Nitrite + 2 Ferredoxin (reduced form 4:2) => H2O + 2 Ferredoxin (oxidized form 4:2) + Hydroxylamine in the cytosol. Nitrite Reductase (hydroxylamine forming), no gene assigned.

Valine, leucine and isoleucine degradation
- (S)-3-Methyl-2-oxopentanoate + CoA + NAD+ => CO2 + NADH + 2-Methylbutanoyl-CoA in the cytosol. 2-oxoisovalerate dehydrogenase (acylating; 3-methyl-2-oxopentanoate) (EC 1.2.1.25), no gene assigned.

Photorespiration/Glyoxylate Degredation
- H+ + Oxalate => CO2 + Formate in the cytosol. Oxalate decarboxylase (EC 4.1.1.2), encoded by WP_073399787.1.

Aromatic Acid Breakdown
- Phenylacetic acid [extracellular space] <=> Phenylacetic acid [periplasm]. Phenylacetic acid transport via outer membrane porin, encoded by WP_073399735.1.

Gluconeogenesis
- H+ + Pyruvate + Lipoamide => CO2 + S-Acetyldihydrolipoamide in the cytosol. Pyruvate dehydrogenase (lipoamide) (EC 1.2.4.1), no gene assigned.
- CoA + S-Acetyldihydrolipoamide <=> Acetyl-CoA + Dihydrolipoamide in the cytosol. Pyruvate dehydrogenase (dihydrolipoamide) reversible (EC 2.3.1.12), no gene assigned.

Respiration
- ATP + Diphosphate => ADP + Inorganic triphosphate in the cytosol. Polyphosphate kinase, encoded by WP_073401722.1.
- ATP + Phosphate => ADP + Diphosphate in the cytosol. Polyphosphate kinase, encoded by WP_073401722.1.

Vitamin B6 metabolism
- O2 + Pyridoxine => Hydrogen peroxide + Pyridoxal in the cytosol. Pyridoxine oxidase (EC 1.4.3.5), encoded by WP_073402966.1 or WP_073403327.1.

Pyridoxine Metabolism
- 2 Hydrogen peroxide + Pyridoxamine => 2 H2O + Ammonium + 0.5 O2 + Pyridoxal in the cytosol. Pyridoxal oxidase (EC 1.4.3.5), encoded by WP_073403327.1.

Alternate Carbon source
- H2O + Raffinose => D-Fructose + Melibiose in the periplasm. Raffinose hydrolase (EC 3.2.1.26), no gene assigned.

Fructose and mannose metabolism
- NAD+ + D-Sorbitol => D-Fructose + H+ + NADH in the cytosol. D sorbitol dehydrogenase  D fructose producing (EC 1.1.1.15), no gene assigned.

Secondary transporters
- H+ [extracellular space] + D-Sorbitol [extracellular space] => H+ [cytosol] + D-Sorbitol [cytosol]. D sorbitol transport in via proton symport, encoded by WP_073399451.1.

Glycogen and sucrose metabolism
- D-Fructose 6-phosphate + UDPglucose => H+ + Sucrose 6-phosphate + UDP in the cytosol. Sucrose phosphate synthase (EC 2.4.1.14), encoded by WP_073402144.1.
- H2O + Sucrose 6-phosphate => Phosphate + Sucrose in the cytosol. Sucrose-phosphate phosphatase (EC 3.1.3.24), no gene assigned.

Alanine, aspartate and glutamate metabolism
- Pyruvate + L-Serine <=> L-Alanine + Hydroxypyruvate in the cytosol. Serine-pyruvate aminotransferase (EC 2.6.1.51), encoded by WP_073404065.1.

Oxidoreduction of electron transfer metabolites
- H+ + NADPH + Succinyl-CoA <=> CoA + NADP+ + Succinic semialdehyde in the cytosol. Succinyl-coA reductase (NADPH) (EC 1.2.1.76), no gene assigned.

FUM transport
- Succinate [cytosol] + Fumarate [extracellular space] <=> Fumarate [cytosol] + Succinate [extracellular space]. Succinate:fumarate antiporter, encoded by WP_073402825.1.

Sulfur metabolism
- 8 H+ + Sulfite + 3 Ferredoxin (reduced form 4:2) => 3 H2O + Hydrogen sulfide + 3 Ferredoxin (oxidized form 4:2) in the cytosol. Sulfite reductase (ferredoxin dependent), no gene assigned.

Lipopolysaccharide biosynthesis
- DTDP-L-rhamnose + NADP+ <=> DTDP-4-dehydro-6-deoxy-L-mannose + H+ + NADPH in the cytosol. DTDP-4-dehydrorhamnose reductase (EC 1.1.1.133), encoded by WP_073403263.1.

Cofactor and Prosthetic Group Metabolism
- Hydrogen peroxide + Reduced thioredoxin => 2 H2O + Oxidized thioredoxin in the cytosol. Hydrogen peroxide reductase (thioredoxin) (EC 1.11.1.16), encoded by (WP_073401561.1 and WP_073402587.1) or (WP_073402587.1 and WP_073404148.1).

Thiamine metabolism
- H2O + Thiamin => 4-Amino-5-hydroxymethyl-2-methylpyrimidine + 4-Methyl-5-(2-hydroxyethyl)-thiazole + H+ in the cytosol. Thiaminase (EC 3.5.99.2), no gene assigned.